# Glycine, serine and threonine metabolism - Lachnospiraceae bacterium JLR.KK008
KEGG pathway lbp00260
Organism: Lachnospiraceae bacterium JLR.KK008 (Prokaryotes > Bacteria > Clostridia > unclassified Lachnospiraceae)
The steps and any description are KEGG's general ones. This genome's genes are matched to them by orthology.
Only part of this genome's gene assignments is listed here.
Class: Metabolism > Amino acid metabolism

Serine is derived from 3-phospho-D-glycerate, an intermediate of glycolysis, and glycine is derived from serine. Threonine is an essential amino acid, which animals cannot synthesize. In bacteria and plants, threonine is derived from aspartate.

## Threonine biosynthesis, aspartate => homoserine => threonine (module M00018, partly present)
1) L-Aspartate => 4-Phospho-L-aspartate. ATP + L-Aspartate <=> ADP + 4-Phospho-L-aspartate (R00480, EC 2.7.2.4). Catalysed by aspartate kinase: V1224_04705.
2) 4-Phospho-L-aspartate => L-Aspartate 4-semialdehyde. L-Aspartate 4-semialdehyde + Orthophosphate + NADP+ <=> 4-Phospho-L-aspartate + NADPH + H+ (R02291, EC 1.2.1.11). Catalysed by aspartate-semialdehyde dehydrogenase: asd (V1224_09115).
3) L-Aspartate 4-semialdehyde <=> L-Homoserine. Reaction R01773 or R01775.
4) L-Homoserine => O-Phospho-L-homoserine. Reaction R01771.
5) O-Phospho-L-homoserine => L-Threonine. O-Phospho-L-homoserine + H2O <=> L-Threonine + Orthophosphate (R01466, EC 4.2.3.1). Catalysed by threonine synthase: thrC (V1224_07430).

## Further reactions
- Glycine <=> L-Serine. 5,10-Methylenetetrahydrofolate + Glycine + H2O <=> Tetrahydrofolate + L-Serine (R00945, EC 2.1.2.1). Catalysed by glycine hydroxymethyltransferase: glyA (V1224_04650).
- L-Serine => Pyruvate. L-Serine <=> Pyruvate + Ammonia (R00220, EC 4.3.1.19). Catalysed by threonine dehydratase: ilvA (V1224_07350).
- 3-Phosphonooxypyruvate <=> O-Phospho-L-serine. O-Phospho-L-serine + 2-Oxoglutarate <=> 3-Phosphonooxypyruvate + L-Glutamate (R04173, EC 2.6.1.52). Catalysed by phosphoserine aminotransferase: serC (V1224_08985).
- L-Threonine => 2-Oxobutanoate. L-Threonine <=> 2-Oxobutanoate + Ammonia (R00996, EC 4.3.1.19). Catalysed by threonine dehydratase: ilvA.
- L-Serine => L-Tryptophan. L-Serine + Indoleglycerol phosphate <=> L-Tryptophan + D-Glyceraldehyde 3-phosphate + H2O (R02722, EC 4.2.1.20). Catalysed by tryptophan synthase alpha chain: trpA (V1224_11840).
- 2-Phospho-D-glycerate <=> 3-Phospho-D-glycerate (R01518, EC 5.4.2.12). Catalysed by 2,3-bisphosphoglycerate-independent phosphoglycerate mutase: gpmI (V1224_07005).
